output_orthofinder_from_sf301 (PaulineGHG/aucomana): galactitol degradation
Organism: an organism or community that the file does not name
3 reactions and 5 genes.

1. galactitol-1-phosphate dehydrogenase (1.1.1.251-RXN)
   galactitol 1-phosphate + NAD+ <-> keto-D-tagatose 6-phosphate + NADH + H+  (cytosol)
   Genes: c2616

2. putative tagatose 6-phosphate kinase 2 (TAGAKIN-RXN)
   D-tagatofuranose 6-phosphate + ATP -> H+ + D-tagatofuranose 1,6-bisphosphate + ADP  (cytosol)
   Genes: (c2620) or (c3887)

3. tagatose-bisphosphate aldolase 1 (TAGAALDOL-RXN)
   D-tagatofuranose 1,6-bisphosphate -> glycerone phosphate + D-glyceraldehyde 3-phosphate  (cytosol)
   Genes: c2621 and c4018

Genes: c2616, c2621, c4018, c2620, c3887